# Arginine biosynthesis - Haemophilus influenzae KR494 (serotype f)
KEGG pathway hik00220
Organism: Haemophilus influenzae KR494 (serotype f) (Prokaryotes > Bacteria > other Gammaproteobacteria > Haemophilus)
The steps and any description are KEGG's general ones. This genome's genes are matched to them by orthology.
Class: Metabolism > Amino acid metabolism

Arginine biosynthesis, ornithine => arginine (module M00844, complete in this genome):
Step 1: Carbamoyl phosphate + L-Ornithine => L-Citrulline. Carbamoyl phosphate + L-Ornithine <=> Orthophosphate + L-Citrulline (R01398, EC 2.1.3.3). Catalysed by ornithine carbamoyltransferase: argF (HifGL_000239).
Step 2: L-Citrulline + L-Aspartate => N-(L-Arginino)succinate. ATP + L-Citrulline + L-Aspartate <=> AMP + Diphosphate + N-(L-Arginino)succinate (R01954, EC 6.3.4.5). Catalysed by argininosuccinate synthase: argG (HifGL_001401).
Step 3: N-(L-Arginino)succinate => L-Arginine + Fumarate. N-(L-Arginino)succinate <=> Fumarate + L-Arginine (R01086, EC 4.3.2.1). Catalysed by argininosuccinate lyase: argH (HifGL_000486).

Further reactions:
Ammonia => L-Glutamine. ATP + L-Glutamate + Ammonia <=> ADP + Orthophosphate + L-Glutamine (R00253, EC 6.3.1.2). Catalysed by glutamine synthetase: glnA (HifGL_000073).
Ammonia <=> Carbamoyl phosphate. ATP + Ammonia + HCO3- <=> ADP + Carbamoyl phosphate + H2O (R00150, EC 2.7.2.2). Catalysed by carbamate kinase: arcC (HifGL_000240).
L-Glutamate <=> Ammonia. L-Glutamate + NADP+ + H2O <=> 2-Oxoglutarate + Ammonia + NADPH + H+ (R00248, EC 1.4.1.4). Catalysed by glutamate dehydrogenase (NADP+): gdhA (HifGL_000873).
Urea => Ammonia + HCO3-. Urea + 2 H2O <=> HCO3- + 2 Ammonia (R13420, EC 3.5.1.5). Catalysed by urease subunit alpha: ureC (HifGL_000309); urease subunit beta: ureB (HifGL_000308); urease subunit gamma: ureA (HifGL_000307).
2-Oxoglutarate => L-Glutamate. L-Alanine + 2-Oxoglutarate <=> Pyruvate + L-Glutamate (R00258, EC 2.6.1.2). Catalysed by alanine-synthesizing transaminase: alaT (HifGL_001786).
2-Oxoglutarate => L-Glutamate. L-Aspartate + 2-Oxoglutarate <=> Oxaloacetate + L-Glutamate (R00355, EC 2.6.1.1). Catalysed by aspartate aminotransferase: aspC (HifGL_001288).

Modules complete in this genome:
Arginine biosynthesis, ornithine => arginine (M00844)
